Glycine, serine and threonine metabolism in Gardnerella vaginalis JCP8151A
Subsystem of 1261067.4 (emmamglass/bacterialvaginosis_interactions), a genome-scale metabolic model of Gardnerella vaginalis JCP8151A. It holds 12 reactions and 11 genes.
The model file names no subsystems; reactions are grouped by the subsystem or pathway that their identifiers have in BiGG, VMH, KEGG or MetaCyc, so a group may be only a fragment of its pathway.
The model names genes by KEGG entries, such as gvg:HMPREF0421_20316. These are probably homologs, not this organism's own genes.

- L-Homoserine + ATP => ADP + H+ + O-Phospho-L-homoserine in the cytosol. ATP:L-homoserine O-phosphotransferase (EC 2.7.1.39), encoded by gvg:HMPREF0421_20316 or gvh:HMPREF9231_1047.
- O-Phospho-L-homoserine + H2O => L-Threonine + Phosphate in the cytosol. O-Phospho-L-homoserine phospho-lyase (adding water) (EC 4.2.3.1, 4.2.99.2), encoded by gvh:HMPREF9231_0704.
- phosphoserine + H2O => Phosphate + L-Serine in the cytosol. L-O-Phosphoserine phosphohydrolase (EC 3.1.3.3), encoded by gvg:HMPREF0421_20795.
- L-Serine => NH3 + Pyruvate in the cytosol. L-Serine Ammonia-Lyase (EC 4.2.1.13, 4.3.1.17, 4.3.1.19), encoded by gvg:HMPREF0421_20456.
- L-Serine + Tetrahydrofolate <=> H2O + Glycine + 5-10-Methylenetetrahydrofolate in the cytosol. Threonine Aldolase (EC 2.1.2.1), no gene assigned.
- L-Serine + Indoleglycerol phosphate <=> H2O + L-Tryptophan + Glyceraldehyde3-phosphate in the cytosol. L-Serine Hydro-Lyase [Adding 1-C-(Indol-3-Yl)Glycerol 3-Phosphate; L-Tryptophan And Glyceraldehyde-3-Phosphate-Forming] (EC 4.2.1.20), no gene assigned.
- Creatine + H2O => Urea + Sarcosine in the cytosol. Creatine amidinohydrolase (EC 3.5.3.3), encoded by bph:Bphy_6284.
- Ectoine + H2O <=> (2S)-2-acetamido-4-aminobutanoate in the cytosol. R09800 (EC 3.5.4.44), encoded by rsq:Rsph17025_3177.
- ATP + L-Aspartate <=> 4-Phospho-L-aspartate + ADP in the cytosol. Aspartate Kinase (EC 2.7.2.4), encoded by gvg:HMPREF0421_20042 or blo:BL0493.
- NADPH + H+ + 4-Phospho-L-aspartate <=> NADP + Phosphate + L-Aspartate4-semialdehyde in the cytosol. Aspartate-Semialdehyde Dehydrogenase (EC 1.2.1.11), encoded by kci:CKCE_0405.
- NAD + L-Homoserine <=> L-Aspartate4-semialdehyde + NADH + H+ in the cytosol. Homoserine Dehydrogenase (EC 1.1.1.3), encoded by gvh:HMPREF9231_1241.
- NADP + L-Homoserine <=> NADPH + H+ + L-Aspartate4-semialdehyde in the cytosol. Homoserine Dehydrogenase (EC 1.1.1.3), encoded by gvh:HMPREF9231_1241.

Genes: gvh:HMPREF9231_0704, gvg:HMPREF0421_20316, gvh:HMPREF9231_1047, gvg:HMPREF0421_20795, bph:Bphy_6284, rsq:Rsph17025_3177, gvg:HMPREF0421_20042, blo:BL0493, gvh:HMPREF9231_1241, kci:CKCE_0405, gvg:HMPREF0421_20456